Valine, leucine and isoleucine biosynthesis in an organism or community that the file does not name
Subsystem of bin15_IDBA_re-assembly_contigs.fa_assembly.RAST.mdl (vicru93/Community-scale-metabolic-modelling-in-AD), a genome-scale metabolic model of an organism or community that the file does not name. It holds 13 reactions and 16 genes.
The model file names no subsystems; reactions are grouped by the subsystem or pathway that their identifiers have in BiGG, VMH, KEGG or MetaCyc, so a group may be only a fragment of its pathway.

reaction | equation | compartment | EC | gene rule | PMID
(R)-2,3-Dihydroxy-3-methylpentanoate:NADP+ oxidoreductase (isomerizing) | NADP + 2,3-Dihydroxy-3-methylvalerate ⇌ NADPH + H+ + (R)-3-Hydroxy-3-methyl-2-oxopentanoate | cytosol | 1.1.1.86 | (bin15_IDBA_re-assembly_contigs.fa_assembly.RAST.CDS.1170 and bin15_IDBA_re-assembly_contigs.fa_assembly.RAST.CDS.95) or (bin15_IDBA_re-assembly_contigs.fa_assembly.RAST.CDS.95_mRNA and bin15_IDBA_re-assembly_contigs.fa_assembly.RAST.CDS.1170 and bin15_IDBA_re-assembly_contigs.fa_assembly.RAST.CDS.95 and bin15_IDBA_re-assembly_contigs.fa_assembly.RAST.CDS.1170_mRNA) | -
(S)-2-Aceto-2-hydroxybutanoate:NADP+ oxidoreductase (isomerizing) | 2-Aceto-2-hydroxybutanoate ⇌ (R)-3-Hydroxy-3-methyl-2-oxopentanoate | cytosol | 1.1.1.86, 5.4.99.3 | (bin15_IDBA_re-assembly_contigs.fa_assembly.RAST.CDS.1170 and bin15_IDBA_re-assembly_contigs.fa_assembly.RAST.CDS.95) or (bin15_IDBA_re-assembly_contigs.fa_assembly.RAST.CDS.95_mRNA and bin15_IDBA_re-assembly_contigs.fa_assembly.RAST.CDS.1170 and bin15_IDBA_re-assembly_contigs.fa_assembly.RAST.CDS.95 and bin15_IDBA_re-assembly_contigs.fa_assembly.RAST.CDS.1170_mRNA) | -
3-Isopropylmalate hydro-lyase | 3-Isopropylmalate ⇌ H2O + 2-Isopropylmaleate | cytosol | 4.2.1.33 | bin15_IDBA_re-assembly_contigs.fa_assembly.RAST.CDS.977_mRNA and bin15_IDBA_re-assembly_contigs.fa_assembly.RAST.CDS.976 and bin15_IDBA_re-assembly_contigs.fa_assembly.RAST.CDS.976_mRNA and bin15_IDBA_re-assembly_contigs.fa_assembly.RAST.CDS.977 | -
2-Isopropylmalate hydro-lyase | 2-Isopropylmalate ⇌ H2O + 2-Isopropylmaleate | cytosol | 4.2.1.33 | (bin15_IDBA_re-assembly_contigs.fa_assembly.RAST.CDS.976 and bin15_IDBA_re-assembly_contigs.fa_assembly.RAST.CDS.976_mRNA) or (bin15_IDBA_re-assembly_contigs.fa_assembly.RAST.CDS.977_mRNA and bin15_IDBA_re-assembly_contigs.fa_assembly.RAST.CDS.977) | -
3-Isopropylmalate:NAD+ oxidoreductase | NAD + 3-Isopropylmalate ⇌ NADH + H+ + 2-isopropyl-3-oxosuccinate | cytosol | 1.1.1.85 | bin15_IDBA_re-assembly_contigs.fa_assembly.RAST.CDS.975 and bin15_IDBA_re-assembly_contigs.fa_assembly.RAST.CDS.975_mRNA | -
2-Oxo-4-methyl-3-carboxypentanoate decarboxylation | H+ + 2-isopropyl-3-oxosuccinate → CO2 + 4MOP | cytosol | - | - | -
(R)-2,3-Dihydroxy-3-methylpentanoate hydro-lyase | 2,3-Dihydroxy-3-methylvalerate → H2O + 3MOP | cytosol | 4.2.1.9 | bin15_IDBA_re-assembly_contigs.fa_assembly.RAST.CDS.96 and bin15_IDBA_re-assembly_contigs.fa_assembly.RAST.CDS.96_mRNA | -
(2R,3S)-3-methylmalate:NAD+ oxidoreductase | NADH + CO2 + 2-Oxobutyrate ⇌ NAD + D-erythro-3-Methylmalate | cytosol | 1.1.1.85 | bin15_IDBA_re-assembly_contigs.fa_assembly.RAST.CDS.975 and bin15_IDBA_re-assembly_contigs.fa_assembly.RAST.CDS.975_mRNA | -
(R)-2,3-Dihydroxy-3-methylbutanoate:NADP+ oxidoreductase (isomerizing) | NADP + 2,3-Dihydroxy-isovalerate ⇌ NADPH + H+ + 2-Oxo-3-hydroxyisovalerate | cytosol | 1.1.1.86 | (bin15_IDBA_re-assembly_contigs.fa_assembly.RAST.CDS.1170 and bin15_IDBA_re-assembly_contigs.fa_assembly.RAST.CDS.95) or (bin15_IDBA_re-assembly_contigs.fa_assembly.RAST.CDS.95_mRNA and bin15_IDBA_re-assembly_contigs.fa_assembly.RAST.CDS.1170 and bin15_IDBA_re-assembly_contigs.fa_assembly.RAST.CDS.95 and bin15_IDBA_re-assembly_contigs.fa_assembly.RAST.CDS.1170_mRNA) | -
pyruvate:2-oxobutanoate acetaldehydetransferase (decarboxylating) | Pyruvate + H+ + 2-Oxobutyrate → CO2 + 2-Aceto-2-hydroxybutanoate | cytosol | 2.2.1.6 | bin15_IDBA_re-assembly_contigs.fa_assembly.RAST.CDS.1168 and bin15_IDBA_re-assembly_contigs.fa_assembly.RAST.CDS.1168_mRNA and bin15_IDBA_re-assembly_contigs.fa_assembly.RAST.CDS.1169 and bin15_IDBA_re-assembly_contigs.fa_assembly.RAST.CDS.1169_mRNA | -
pyruvate:pyruvate acetaldehydetransferase (decarboxylating) | 2 Pyruvate + H+ → CO2 + (2S)-2-hydroxy-2-methyl-3-oxobutanoate | cytosol | 4.1.3.18, 2.2.1.6 | bin15_IDBA_re-assembly_contigs.fa_assembly.RAST.CDS.1168 and bin15_IDBA_re-assembly_contigs.fa_assembly.RAST.CDS.1168_mRNA and bin15_IDBA_re-assembly_contigs.fa_assembly.RAST.CDS.1169 and bin15_IDBA_re-assembly_contigs.fa_assembly.RAST.CDS.1169_mRNA | -
(R)-2,3-Dihydroxy-3-methylbutanoate hydro-lyase | (2R)-2,3-dihydroxy-3-methylbutanoate → H2O + 3-Methyl-2-oxobutanoate | cytosol | 4.2.1.9 | bin15_IDBA_re-assembly_contigs.fa_assembly.RAST.CDS.96 and bin15_IDBA_re-assembly_contigs.fa_assembly.RAST.CDS.96_mRNA | -
acetyl-CoA:3-methyl-2-oxobutanoate C-acetyltransferase (thioester-hydrolysing, carboxymethyl-forming) | H2O + Acetyl-CoA + 3-Methyl-2-oxobutanoate → CoA + H+ + 2-Isopropylmalate | cytosol | 4.1.3.12, 2.3.3.13 | - | -

Genes: bin15_IDBA_re-assembly_contigs.fa_assembly.RAST.CDS.1170, bin15_IDBA_re-assembly_contigs.fa_assembly.RAST.CDS.95, bin15_IDBA_re-assembly_contigs.fa_assembly.RAST.CDS.95_mRNA, bin15_IDBA_re-assembly_contigs.fa_assembly.RAST.CDS.1170_mRNA, bin15_IDBA_re-assembly_contigs.fa_assembly.RAST.CDS.977_mRNA, bin15_IDBA_re-assembly_contigs.fa_assembly.RAST.CDS.976, bin15_IDBA_re-assembly_contigs.fa_assembly.RAST.CDS.976_mRNA, bin15_IDBA_re-assembly_contigs.fa_assembly.RAST.CDS.977, bin15_IDBA_re-assembly_contigs.fa_assembly.RAST.CDS.975, bin15_IDBA_re-assembly_contigs.fa_assembly.RAST.CDS.975_mRNA, bin15_IDBA_re-assembly_contigs.fa_assembly.RAST.CDS.96, bin15_IDBA_re-assembly_contigs.fa_assembly.RAST.CDS.96_mRNA, bin15_IDBA_re-assembly_contigs.fa_assembly.RAST.CDS.1168, bin15_IDBA_re-assembly_contigs.fa_assembly.RAST.CDS.1168_mRNA, bin15_IDBA_re-assembly_contigs.fa_assembly.RAST.CDS.1169, bin15_IDBA_re-assembly_contigs.fa_assembly.RAST.CDS.1169_mRNA